matlab (sysbiolux/ISB705MetabolicNetworkModeling): Glycerophospholipid metabolism (part 3 of 3)
Organism: Homo sapiens
165 reactions and 120 genes.

124. Formation of 1-Octadeca-Trienoylglycerophosphocholine, Sn1-Lpc (18:3, Delta 9, 12, 15) by Phospholipase A2 (PCHOLN183_HSPLA2), EC 3.1.1.4
   Water + Phosphatidylcholine -> Proton + R Total 2 Position + 1-Octadeca-Trienoylglycerophosphocholine, Sn1-Lpc (18:3, Delta 9, 12, 15)  (cytosol)
   Genes: PLA2G6 or PLA2G2A or PLA2G6 or PLA2G3 or PLA2G4A or PLA2G12A or PLA2G5 or PLA2G2F or PLA2G4B or PLA2G4E
   Evidence: PMID 19570538, 18220755
   Note: Lysophopshatidyl-choline (LPC) is derived from polar surface phosphatidylcholine (PC) of lipoproteins or from cell membrane-derived PC as a result of phospholipase A2 (PLA2) [8,9]. There is also a phospholipase A1 (PLA1), which is able to cleave the sn-1 ester bond [10]. Appreciable amounts of LPC are either formed in plasma by endothelial lipase [10] or by lecithin-cholesterol acyltransferase (LCAT) secreted from the liver to catalyse the transfer of fatty acids, preferentially linoleate which is in sn-2 position of phosphatidylcholine, to free cholesterol in plasma for the formation of chole

125. Formation of 1-Octadeca-Trienoylglycerophosphocholine, Sn1-Lpc (18:3, Delta 6, 9, 12) by Phospholipase A2 (PCHOLN1836_HSPLA2), EC 3.1.1.4
   Water + Phosphatidylcholine -> Proton + R Total 2 Position + 1-Octadeca-Trienoylglycerophosphocholine, Sn1-Lpc (18:3, Delta 6, 9, 12)  (cytosol)
   Genes: PLA2G6 or PLA2G2A or PLA2G6 or PLA2G3 or PLA2G4A or PLA2G12A or PLA2G5 or PLA2G2F or PLA2G4B or PLA2G4E
   Evidence: PMID 19570538, 18220755
   Note: Lysophopshatidyl-choline (LPC) is derived from polar surface phosphatidylcholine (PC) of lipoproteins or from cell membrane-derived PC as a result of phospholipase A2 (PLA2) [8,9]. There is also a phospholipase A1 (PLA1), which is able to cleave the sn-1 ester bond [10]. Appreciable amounts of LPC are either formed in plasma by endothelial lipase [10] or by lecithin-cholesterol acyltransferase (LCAT) secreted from the liver to catalyse the transfer of fatty acids, preferentially linoleate which is in sn-2 position of phosphatidylcholine, to free cholesterol in plasma for the formation of chole

126. Formation of 1-NoNADecanoylglycerophosphocholine, Sn1-Lpc (19:0) by Phospholipase A2 (PCHOLN19_HSPLA2), EC 3.1.1.4
   Water + Phosphatidylcholine -> Proton + R Total 2 Position + 1-Nonadecanoylglycerophosphocholine, Sn1-Lpc (19:0)  (cytosol)
   Genes: PLA2G6 or PLA2G2A or PLA2G6 or PLA2G3 or PLA2G4A or PLA2G12A or PLA2G5 or PLA2G2F or PLA2G4B or PLA2G4E
   Evidence: PMID 19570538, 18220755
   Note: Lysophopshatidyl-choline (LPC) is derived from polar surface phosphatidylcholine (PC) of lipoproteins or from cell membrane-derived PC as a result of phospholipase A2 (PLA2) [8,9]. There is also a phospholipase A1 (PLA1), which is able to cleave the sn-1 ester bond [10]. Appreciable amounts of LPC are either formed in plasma by endothelial lipase [10] or by lecithin-cholesterol acyltransferase (LCAT) secreted from the liver to catalyse the transfer of fatty acids, preferentially linoleate which is in sn-2 position of phosphatidylcholine, to free cholesterol in plasma for the formation of chole

127. Formation of 1-Eicosenoylglycerophosphocholine (Delta 11) , Sn1-Lpc (20:1) by Phospholipase A2 (PCHOLN201_HSPLA2), EC 3.1.1.4
   Water + Phosphatidylcholine -> Proton + R Total 2 Position + 1-Eicosenoylglycerophosphocholine (Delta 11) ,Sn1-Lpc (20:1)  (cytosol)
   Genes: PLA2G6 or PLA2G2A or PLA2G6 or PLA2G3 or PLA2G4A or PLA2G12A or PLA2G5 or PLA2G2F or PLA2G4B or PLA2G4E
   Evidence: PMID 19570538, 18220755
   Note: Lysophopshatidyl-choline (LPC) is derived from polar surface phosphatidylcholine (PC) of lipoproteins or from cell membrane-derived PC as a result of phospholipase A2 (PLA2) [8,9]. There is also a phospholipase A1 (PLA1), which is able to cleave the sn-1 ester bond [10]. Appreciable amounts of LPC are either formed in plasma by endothelial lipase [10] or by lecithin-cholesterol acyltransferase (LCAT) secreted from the liver to catalyse the transfer of fatty acids, preferentially linoleate which is in sn-2 position of phosphatidylcholine, to free cholesterol in plasma for the formation of chole

128. Formation of 1-Eicosatetraenoylglycerophosphocholine (Delta 8, 11, 14, 17), Sn1-Lpc (20:4) by Phospholipase A2 (PCHOLN204_HSPLA2), EC 3.1.1.4
   Water + Phosphatidylcholine -> Proton + R Total 2 Position + 1-Eicosatetraenoylglycerophosphocholine (Delta 8, 11, 14, 17), Sn1-Lpc (20:4)  (cytosol)
   Genes: PLA2G6 or PLA2G2A or PLA2G6 or PLA2G3 or PLA2G4A or PLA2G12A or PLA2G5 or PLA2G2F or PLA2G4B or PLA2G4E
   Evidence: PMID 19570538, 18220755
   Note: Lysophopshatidyl-choline (LPC) is derived from polar surface phosphatidylcholine (PC) of lipoproteins or from cell membrane-derived PC as a result of phospholipase A2 (PLA2) [8,9]. There is also a phospholipase A1 (PLA1), which is able to cleave the sn-1 ester bond [10]. Appreciable amounts of LPC are either formed in plasma by endothelial lipase [10] or by lecithin-cholesterol acyltransferase (LCAT) secreted from the liver to catalyse the transfer of fatty acids, preferentially linoleate which is in sn-2 position of phosphatidylcholine, to free cholesterol in plasma for the formation of chole

129. Formation of 1-Eicosapentenoylglycerophosphocholine (Delta 5, 8, 11, 14, 17), Sn1-Lpc (20:5) by Phospholipase A2 (PCHOLN205_HSPLA2), EC 3.1.1.4
   Water + Phosphatidylcholine -> Proton + R Total 2 Position + 1-Eicosapentenoylglycerophosphocholine (Delta 5, 8, 11, 14, 17), Sn1-Lpc (20:5)  (cytosol)
   Genes: PLA2G6 or PLA2G2A or PLA2G6 or PLA2G3 or PLA2G4A or PLA2G12A or PLA2G5 or PLA2G2F or PLA2G4B or PLA2G4E
   Evidence: PMID 19570538, 18220755
   Note: Lysophopshatidyl-choline (LPC) is derived from polar surface phosphatidylcholine (PC) of lipoproteins or from cell membrane-derived PC as a result of phospholipase A2 (PLA2) [8,9]. There is also a phospholipase A1 (PLA1), which is able to cleave the sn-1 ester bond [10]. Appreciable amounts of LPC are either formed in plasma by endothelial lipase [10] or by lecithin-cholesterol acyltransferase (LCAT) secreted from the liver to catalyse the transfer of fatty acids, preferentially linoleate which is in sn-2 position of phosphatidylcholine, to free cholesterol in plasma for the formation of chole

130. Formation of 1-Docosatetraenoylglycerophosphocholine (Delta 7, 10, 13, 16), Sn1-Lpc (22:4) by Phospholipase A2 (PCHOLN224_HSPLA2), EC 3.1.1.4
   Water + Phosphatidylcholine -> Proton + R Total 2 Position + 1-Docosatetraenoylglycerophosphocholine (Delta 7, 10, 13, 16), Sn1-Lpc (22:4)  (cytosol)
   Genes: PLA2G6 or PLA2G2A or PLA2G6 or PLA2G3 or PLA2G4A or PLA2G12A or PLA2G5 or PLA2G2F or PLA2G4B or PLA2G4E
   Evidence: PMID 19570538, 18220755
   Note: Lysophopshatidyl-choline (LPC) is derived from polar surface phosphatidylcholine (PC) of lipoproteins or from cell membrane-derived PC as a result of phospholipase A2 (PLA2) [8,9]. There is also a phospholipase A1 (PLA1), which is able to cleave the sn-1 ester bond [10]. Appreciable amounts of LPC are either formed in plasma by endothelial lipase [10] or by lecithin-cholesterol acyltransferase (LCAT) secreted from the liver to catalyse the transfer of fatty acids, preferentially linoleate which is in sn-2 position of phosphatidylcholine, to free cholesterol in plasma for the formation of chole

131. Formation of 1-Docosapentenoylglycerophosphocholine (Delta 7, 10, 13, 16, 19), Sn1-Lpc (22:5)-W3 by Phospholipase A2 (PCHOLN225_HSPLA2), EC 3.1.1.4
   Water + Phosphatidylcholine -> Proton + R Total 2 Position + 1-Docosapentenoylglycerophosphocholine (Delta 7, 10, 13, 16, 19), Sn1-Lpc (22:5)-W3  (cytosol)
   Genes: PLA2G6 or PLA2G2A or PLA2G6 or PLA2G3 or PLA2G4A or PLA2G12A or PLA2G5 or PLA2G2F or PLA2G4B or PLA2G4E
   Evidence: PMID 19570538, 18220755
   Note: Lysophopshatidyl-choline (LPC) is derived from polar surface phosphatidylcholine (PC) of lipoproteins or from cell membrane-derived PC as a result of phospholipase A2 (PLA2) [8,9]. There is also a phospholipase A1 (PLA1), which is able to cleave the sn-1 ester bond [10]. Appreciable amounts of LPC are either formed in plasma by endothelial lipase [10] or by lecithin-cholesterol acyltransferase (LCAT) secreted from the liver to catalyse the transfer of fatty acids, preferentially linoleate which is in sn-2 position of phosphatidylcholine, to free cholesterol in plasma for the formation of chole

132. Formation of 1-Docosapentenoylglycerophosphocholine (Delta 4, 7, 10, 13, 16), Sn1-Lpc (22:5)-W6 by Phospholipase A2 (PCHOLN2254_HSPLA2), EC 3.1.1.4
   Water + Phosphatidylcholine -> Proton + R Total 2 Position + 1-Docosapentenoylglycerophosphocholine (Delta 4, 7, 10, 13, 16), Sn1-Lpc (22:5)-W6  (cytosol)
   Genes: PLA2G6 or PLA2G2A or PLA2G6 or PLA2G3 or PLA2G4A or PLA2G12A or PLA2G5 or PLA2G2F or PLA2G4B or PLA2G4E
   Evidence: PMID 19570538, 18220755
   Note: Lysophopshatidyl-choline (LPC) is derived from polar surface phosphatidylcholine (PC) of lipoproteins or from cell membrane-derived PC as a result of phospholipase A2 (PLA2) [8,9]. There is also a phospholipase A1 (PLA1), which is able to cleave the sn-1 ester bond [10]. Appreciable amounts of LPC are either formed in plasma by endothelial lipase [10] or by lecithin-cholesterol acyltransferase (LCAT) secreted from the liver to catalyse the transfer of fatty acids, preferentially linoleate which is in sn-2 position of phosphatidylcholine, to free cholesterol in plasma for the formation of chole

133. Formation of 1-Docosahexenoylglycerophosphocholine (Delta 4, 7, 10, 13, 16, 19), Sn1-Lpc (22:6) by Phospholipase A2 (PCHOLN226_HSPLA2), EC 3.1.1.4
   Water + Phosphatidylcholine -> Proton + R Total 2 Position + 1-Docosahexenoylglycerophosphocholine (Delta 4, 7, 10, 13, 16, 19), Sn1-Lpc (22:6)  (cytosol)
   Genes: PLA2G6 or PLA2G2A or PLA2G6 or PLA2G3 or PLA2G4A or PLA2G12A or PLA2G5 or PLA2G2F or PLA2G4B or PLA2G4E
   Evidence: PMID 19570538, 18220755
   Note: Lysophopshatidyl-choline (LPC) is derived from polar surface phosphatidylcholine (PC) of lipoproteins or from cell membrane-derived PC as a result of phospholipase A2 (PLA2) [8,9]. There is also a phospholipase A1 (PLA1), which is able to cleave the sn-1 ester bond [10]. Appreciable amounts of LPC are either formed in plasma by endothelial lipase [10] or by lecithin-cholesterol acyltransferase (LCAT) secreted from the liver to catalyse the transfer of fatty acids, preferentially linoleate which is in sn-2 position of phosphatidylcholine, to free cholesterol in plasma for the formation of chole

134. Formation of 1-Dihomo-Linolenoylglycerophosphocholine (20:3, Delta 8, 11, 14), Lysopc A C20:3 by Phospholipase A2 (PCHOLN203_HSPLA2), EC 3.1.1.4
   Water + Phosphatidylcholine -> Proton + R Total 2 Position + 1-Dihomo-Linolenoylglycerophosphocholine (20:3, Delta 8, 11, 14), Lysopc A C20:3  (cytosol)
   Genes: PLA2G6 or PLA2G2A or PLA2G6 or PLA2G3 or PLA2G4A or PLA2G12A or PLA2G5 or PLA2G2F or PLA2G4B or PLA2G4E
   Evidence: PMID 19570538, 18220755
   Note: Lysophopshatidyl-choline (LPC) is derived from polar surface phosphatidylcholine (PC) of lipoproteins or from cell membrane-derived PC as a result of phospholipase A2 (PLA2) [8,9]. There is also a phospholipase A1 (PLA1), which is able to cleave the sn-1 ester bond [10]. Appreciable amounts of LPC are either formed in plasma by endothelial lipase [10] or by lecithin-cholesterol acyltransferase (LCAT) secreted from the liver to catalyse the transfer of fatty acids, preferentially linoleate which is in sn-2 position of phosphatidylcholine, to free cholesterol in plasma for the formation of chole

135. Formation of 1-Lignocericylglycerophosphocholine (24:0), Lysopc A C24 by Phospholipase A2 (PCHOLN24_HSPLA2), EC 3.1.1.4
   Water + Phosphatidylcholine -> Proton + R Total 2 Position + 1-Lignocericylglycerophosphocholine (24:0), Lysopc A C24  (cytosol)
   Genes: PLA2G6 or PLA2G2A or PLA2G6 or PLA2G3 or PLA2G4A or PLA2G12A or PLA2G5 or PLA2G2F or PLA2G4B or PLA2G4E
   Evidence: PMID 19570538, 18220755
   Note: Lysophopshatidyl-choline (LPC) is derived from polar surface phosphatidylcholine (PC) of lipoproteins or from cell membrane-derived PC as a result of phospholipase A2 (PLA2) [8,9]. There is also a phospholipase A1 (PLA1), which is able to cleave the sn-1 ester bond [10]. Appreciable amounts of LPC are either formed in plasma by endothelial lipase [10] or by lecithin-cholesterol acyltransferase (LCAT) secreted from the liver to catalyse the transfer of fatty acids, preferentially linoleate which is in sn-2 position of phosphatidylcholine, to free cholesterol in plasma for the formation of chole

136. Formation of Lysopc A C26:1 (Delta 5) by Phospholipase A2 (PCHOLN261_HSPLA2), EC 3.1.1.4
   Water + Phosphatidylcholine -> Proton + R Total 2 Position + Lysopc A C26:1 (Delta 5)  (cytosol)
   Genes: PLA2G6 or PLA2G2A or PLA2G6 or PLA2G3 or PLA2G4A or PLA2G12A or PLA2G5 or PLA2G2F or PLA2G4B or PLA2G4E
   Evidence: PMID 19570538, 18220755
   Note: Lysophopshatidyl-choline (LPC) is derived from polar surface phosphatidylcholine (PC) of lipoproteins or from cell membrane-derived PC as a result of phospholipase A2 (PLA2) [8,9]. There is also a phospholipase A1 (PLA1), which is able to cleave the sn-1 ester bond [10]. Appreciable amounts of LPC are either formed in plasma by endothelial lipase [10] or by lecithin-cholesterol acyltransferase (LCAT) secreted from the liver to catalyse the transfer of fatty acids, preferentially linoleate which is in sn-2 position of phosphatidylcholine, to free cholesterol in plasma for the formation of chole

137. Formation of Lysopc A C28:1 (Delta 5) by Phospholipase A2 (PCHOLN281_HSPLA2), EC 3.1.1.4
   Water + Phosphatidylcholine -> Proton + R Total 2 Position + Lysopc A C28:1 (Delta 5)  (cytosol)
   Genes: PLA2G6 or PLA2G2A or PLA2G6 or PLA2G3 or PLA2G4A or PLA2G12A or PLA2G5 or PLA2G2F or PLA2G4B or PLA2G4E
   Evidence: PMID 19570538, 18220755
   Note: Lysophopshatidyl-choline (LPC) is derived from polar surface phosphatidylcholine (PC) of lipoproteins or from cell membrane-derived PC as a result of phospholipase A2 (PLA2) [8,9]. There is also a phospholipase A1 (PLA1), which is able to cleave the sn-1 ester bond [10]. Appreciable amounts of LPC are either formed in plasma by endothelial lipase [10] or by lecithin-cholesterol acyltransferase (LCAT) secreted from the liver to catalyse the transfer of fatty acids, preferentially linoleate which is in sn-2 position of phosphatidylcholine, to free cholesterol in plasma for the formation of chole

138. Formation of Lysopc A C28:0 by Phospholipase A2 (PCHOLN28_HSPLA2), EC 3.1.1.4
   Water + Phosphatidylcholine -> Proton + R Total 2 Position + Lysopc A C28:0  (cytosol)
   Genes: PLA2G6 or PLA2G2A or PLA2G6 or PLA2G3 or PLA2G4A or PLA2G12A or PLA2G5 or PLA2G2F or PLA2G4B or PLA2G4E
   Evidence: PMID 19570538, 18220755
   Note: Lysophopshatidyl-choline (LPC) is derived from polar surface phosphatidylcholine (PC) of lipoproteins or from cell membrane-derived PC as a result of phospholipase A2 (PLA2) [8,9]. There is also a phospholipase A1 (PLA1), which is able to cleave the sn-1 ester bond [10]. Appreciable amounts of LPC are either formed in plasma by endothelial lipase [10] or by lecithin-cholesterol acyltransferase (LCAT) secreted from the liver to catalyse the transfer of fatty acids, preferentially linoleate which is in sn-2 position of phosphatidylcholine, to free cholesterol in plasma for the formation of chole

139. Formation of 1-Docosahexaenoylglycerophosphocholine by Phospholipase A2 (PCHOLDOC_HSPLA2), EC 3.1.1.4
   Water + Phosphatidylcholine -> Proton + R Total 2 Position + 1-Docosahexaenoylglycerophosphocholine  (cytosol)
   Genes: PLA2G6 or PLA2G2A or PLA2G6 or PLA2G3 or PLA2G4A or PLA2G12A or PLA2G5 or PLA2G2F or PLA2G4B or PLA2G4E
   Evidence: PMID 19570538, 18220755
   Note: Lysophopshatidyl-choline (LPC) is derived from polar surface phosphatidylcholine (PC) of lipoproteins or from cell membrane-derived PC as a result of phospholipase A2 (PLA2) [8,9]. There is also a phospholipase A1 (PLA1), which is able to cleave the sn-1 ester bond [10]. Appreciable amounts of LPC are either formed in plasma by endothelial lipase [10] or by lecithin-cholesterol acyltransferase (LCAT) secreted from the liver to catalyse the transfer of fatty acids, preferentially linoleate which is in sn-2 position of phosphatidylcholine, to free cholesterol in plasma for the formation of chole

140. Formation of 1-Eicosadienoylglycerophosphocholine (Delta 11, 14) by Phospholipase A2 (PCHOLDEIC_HSPLA2), EC 3.1.1.4
   Water + Phosphatidylcholine -> Proton + R Total 2 Position + 1-Eicosadienoylglycerophosphocholine (Delta 11,14)  (cytosol)
   Genes: PLA2G6 or PLA2G2A or PLA2G6 or PLA2G3 or PLA2G4A or PLA2G12A or PLA2G5 or PLA2G2F or PLA2G4B or PLA2G4E
   Evidence: PMID 19570538, 18220755
   Note: Lysophopshatidyl-choline (LPC) is derived from polar surface phosphatidylcholine (PC) of lipoproteins or from cell membrane-derived PC as a result of phospholipase A2 (PLA2) [8,9]. There is also a phospholipase A1 (PLA1), which is able to cleave the sn-1 ester bond [10]. Appreciable amounts of LPC are either formed in plasma by endothelial lipase [10] or by lecithin-cholesterol acyltransferase (LCAT) secreted from the liver to catalyse the transfer of fatty acids, preferentially linoleate which is in sn-2 position of phosphatidylcholine, to free cholesterol in plasma for the formation of chole

141. Formation of 1-Eicosatrienoylglycerophosphocholine (Delta 11, 14, 17) by Phospholipase A2 (PCHOLDET_HSPLA2), EC 3.1.1.4
   Water + Phosphatidylcholine -> Proton + R Total 2 Position + 1-Eicosatrienoylglycerophosphocholine (Delta 11, 14, 17)  (cytosol)
   Genes: PLA2G6 or PLA2G2A or PLA2G6 or PLA2G3 or PLA2G4A or PLA2G12A or PLA2G5 or PLA2G2F or PLA2G4B or PLA2G4E
   Evidence: PMID 19570538, 18220755
   Note: Lysophopshatidyl-choline (LPC) is derived from polar surface phosphatidylcholine (PC) of lipoproteins or from cell membrane-derived PC as a result of phospholipase A2 (PLA2) [8,9]. There is also a phospholipase A1 (PLA1), which is able to cleave the sn-1 ester bond [10]. Appreciable amounts of LPC are either formed in plasma by endothelial lipase [10] or by lecithin-cholesterol acyltransferase (LCAT) secreted from the liver to catalyse the transfer of fatty acids, preferentially linoleate which is in sn-2 position of phosphatidylcholine, to free cholesterol in plasma for the formation of chole

142. Formation of 1-Heptadecanoylglycerophosphocholine by Phospholipase A2 (PCHOLHEP_HSPLA2), EC 3.1.1.4
   Water + Phosphatidylcholine -> Proton + R Total 2 Position + 1-Heptadecanoylglycerophosphocholine  (cytosol)
   Genes: PLA2G6 or PLA2G2A or PLA2G6 or PLA2G3 or PLA2G4A or PLA2G12A or PLA2G5 or PLA2G2F or PLA2G4B or PLA2G4E
   Evidence: PMID 19570538, 18220755
   Note: Lysophopshatidyl-choline (LPC) is derived from polar surface phosphatidylcholine (PC) of lipoproteins or from cell membrane-derived PC as a result of phospholipase A2 (PLA2) [8,9]. There is also a phospholipase A1 (PLA1), which is able to cleave the sn-1 ester bond [10]. Appreciable amounts of LPC are either formed in plasma by endothelial lipase [10] or by lecithin-cholesterol acyltransferase (LCAT) secreted from the liver to catalyse the transfer of fatty acids, preferentially linoleate which is in sn-2 position of phosphatidylcholine, to free cholesterol in plasma for the formation of chole

143. Formation of 1-Linoleoylglycerophosphocholine (Delta 9, 12) by Phospholipase A2 (PCHOLLINL_HSPLA2), EC 3.1.1.4
   Water + Phosphatidylcholine -> Proton + R Total 2 Position + 1-Linoleoylglycerophosphocholine (Delta 9,12)  (cytosol)
   Genes: PLA2G6 or PLA2G2A or PLA2G6 or PLA2G3 or PLA2G4A or PLA2G12A or PLA2G5 or PLA2G2F or PLA2G4B or PLA2G4E
   Evidence: PMID 19570538, 18220755
   Note: Lysophopshatidyl-choline (LPC) is derived from polar surface phosphatidylcholine (PC) of lipoproteins or from cell membrane-derived PC as a result of phospholipase A2 (PLA2) [8,9]. There is also a phospholipase A1 (PLA1), which is able to cleave the sn-1 ester bond [10]. Appreciable amounts of LPC are either formed in plasma by endothelial lipase [10] or by lecithin-cholesterol acyltransferase (LCAT) secreted from the liver to catalyse the transfer of fatty acids, preferentially linoleate which is in sn-2 position of phosphatidylcholine, to free cholesterol in plasma for the formation of chole

144. Phospholipase D (HMR_0629), EC 3.1.4.4
   Water + Phosphatidylcholine -> Proton + Choline + Phosphatidate-Ld-Pc-Pool  (cytosol)
   Genes: PLD1 or PLD3 or PLD2 or PLD4 or PLD6
   Evidence: PMID 10425394, 10818442, 1869526

145. Phosphatidate Phosphatase (HMR_0597), EC 3.1.3.4
   Water + Phosphatidate-Ld-Pc-Pool -> Orthophosphate + 1,2-Diacylglycerol-Ld-Pc-Pool  (cytosol)
   Genes: PLPP1 or LPIN2 or PLPPR2 or PLPPR4 or PLPPR3 or LPIN3 or LPIN1 or PLPP2 or PLPP5 or PLPP3 or PLPP4
   Evidence: PMID 8403799, 9370313

146. Phosphatidylcholine:Sterol O-Acyltransferase (HMR_0634), EC 2.3.1.43
   Phosphatidylcholine + Cholesterol -> 1-Acyl-Sn-Glycero-3-Phosphocholine + Cholesterol Ester  (cytosol)
   Genes: LCAT
   Evidence: PMID 4335615, 4340992, 9829992

147. Glycerol:NADP+ Oxidoreductase (r0245), EC 1.1.1.72
   Nicotinamide Adenine Dinucleotide Phosphate + Glycerol -> Proton + Nicotinamide Adenine Dinucleotide Phosphate - Reduced + D-Glyceraldehyde  (cytosol)
   Genes: AKR1B1 or AKR1A1
   Evidence: PMID 11716357, 6753936, 6815419, 8916913, 9693960

148. Glycerol Kinase (GLYK), EC 2.7.1.30
   Adenosine Triphosphate + Glycerol -> Proton + Adenosine Diphosphate + Glycerol 3-Phosphate  (cytosol)
   Genes: GK or GK2 or GK or GK3

149. Ethanolamine-Phosphate Phospho-Lyase (Deaminating) (r0186), EC 4.2.3.2
   Water + Ethanolamine Phosphate -> Ammonium + Orthophosphate + Acetaldehyde  (cytosol)
   Genes: ETNPPL
   Evidence: PMID 5498429

150. Sphinganine-1-Phosphate Pamlmitaldehyde-Lyase Sphingolipid Metabolism (r0537), EC 4.1.2.27
   Ethanolamine Phosphate + Hexadecanal -> (2S,3R)-2-Azaniumyl-3-Hydroxyoctadecyl Phosphate  (cytosol)
   Genes: SGPL1
   Evidence: PMID 11018465, 2061324, 5432798

151. Phospholipase D (RE3301C), EC 3.1.4.4
   Water + Phosphatidylserine -> Proton + Phosphatidate + L-Serine  (cytosol)
   Genes: PLD2
   Evidence: PMID 11182251

152. Psdm_Hsc (PSDm_hsc), EC 3.2.1.18
   Proton + Phosphatidylserine -> Carbon Dioxide + Phosphatidylethanolamine  (cytosol)
   Evidence: PMID 22041191
   Note: taken from adipocyte model

153. Platelet-Activating Factor Acetylhydrolase (PAFH), EC 3.1.1.47
   Water + 1-Alkyl 2-Acteylglycerol 3-Phosphocholine -> Proton + Acetate + 1-Alkyl 2-Lysoglycerol 3-Phosphocholine  (cytosol)
   Genes: (PAFAH2) or (PAFAH1B2 and PAFAH1B3) or (PAFAH1B2 and PAFAH1B3 and PAFAH1B1)
   Evidence: PMID 7669037, 8028668, 8955149

154. Alkyl Glycerol Phosphocholine Acetyl Transferase (PAFS)
   Acetyl Coenzyme A + 1-Alkyl 2-Lysoglycerol 3-Phosphocholine -> Coenzyme A + 1-Alkyl 2-Acteylglycerol 3-Phosphocholine  (cytosol)

155. Phospholipase A2 (PLA2_2e), EC 3.1.1.4
   Water + Phosphatidylcholine -> Proton + 1-Acyl-Sn-Glycero-3-Phosphocholine + R Total 2 Position  (extracellular space)
   Genes: PLA2G5 or PLA2G1B or PLA2G12A or PLA2G2F or PLA2G2D or PLA2G2A or PLA2G10 or PLA2G2E
   Evidence: PMID 10455175, 10681567, 11031251, 11112443, 8300559, 9188469, 9272153, 9886417
   Note: phosphatidyl choline degradation NJ

156. Formation of IDL (IDL_HSSYN)
   4 Cholesterol + 4 Triglyceride + 0.5 ApoB100 + 0.5 ApoE -> Intermediate Density Lipoprotein  (extracellular space)

157. Degradation of IDL (IDL_HSDEG)
   4 Water + Intermediate Density Lipoprotein -> 4 Cholesterol + 4 R Total + 4 R Total 2 Position + 4 R Total 3 Position + 4 Glycerol + 0.5 ApoB100 + 0.5 ApoE  (extracellular space)

158. Formation of LDL (LDL_HSSYN)
   5 Cholesterol + 2 Phosphatidylcholine + Triglyceride + 2 ApoB100 -> Low Density Lipoprotein  (extracellular space)

159. Degradation of LDL (LDL_HSDEG)
   Water + Low Density Lipoprotein -> 5 Cholesterol + 2 Phosphatidylcholine + R Total + R Total 2 Position + R Total 3 Position + Glycerol + 2 ApoB100  (extracellular space)

160. Formation of HDL (HDL_HSSYN)
   2 Cholesterol + 2 Phosphatidylcholine + Triglyceride + Apoa1 + ApoC1 + ApoC2 + ApoC3 + ApoE -> High Density Lipoprotein  (extracellular space)

161. Degradation of HDL (HDL_HSDEG)
   Water + High Density Lipoprotein -> 2 Cholesterol + 2 Phosphatidylcholine + R Total + R Total 2 Position + R Total 3 Position + Glycerol + Apoa1 + ApoC1 + ApoC2 + ApoC3 + ApoE  (extracellular space)

162. 1-Acylglycerol-3-Phosphate O-Acyltransferase (HMR_0593), EC 2.3.1.51
   Acyl Coenzyme A-Ld-Sm-Pool + 1-Acylglycerol-3P-Ld-Sm-Pool -> Coenzyme A + Phosphatidate-Ld-Sm-Pool  (cytosol)
   Genes: ABHD5 or AGPAT4 or MBOAT2 or AGPAT5 or AGPAT3 or AGPAT2 or MBOAT1 or LCLAT1 or AGPAT1 or AGPAT1 or AGPAT1 or AGPAT1 or AGPAT1 or AGPAT1 or AGPAT1
   Evidence: PMID 16620771

163. Phosphatidate Phosphatase (HMR_0601), EC 3.1.3.4
   Water + Phosphatidate-Ld-Sm-Pool -> Orthophosphate + 1,2-Diacylglycerol-Ld-Sm-Pool  (cytosol)
   Genes: PLPP1 or LPIN2 or PLPPR2 or PLPPR4 or PLPPR3 or LPIN3 or LPIN1 or PLPP2 or PLPP5 or PLPP3 or PLPP4
   Evidence: PMID 8403799, 9370313

164. Triacylglycerol Lipase (HMR_0672), EC 3.1.1.3
   Water + 1,2-Diacylglycerol-Ld-Sm-Pool -> 1-Acylglycerol-Ld-Sm-Pool + Fatty-Acid-Ld-Sm-Pool  (cytosol)
   Genes: PNPLA4 or LIPE or PNPLA3 or LIPG or AADAC or DAGLA or DAGLB or PNLIPRP2 or LIPC or CEL or PNLIP or PNPLA2 or LIPF or PNLIPRP1 or PNLIPRP3
   Evidence: PMID 11812220, 15224187

165. Acylglycerol Kinase (HMR_0678), EC 2.7.1.94
   Adenosine Triphosphate + 1-Acylglycerol-Ld-Sm-Pool -> Proton + Adenosine Diphosphate + 1-Acylglycerol-3P-Ld-Sm-Pool  (cytosol)
   Genes: AGK